# Pentose phosphate pathway - Coxiella burnetii RSA 493
KEGG pathway cbu00030
Organism: Coxiella burnetii RSA 493 (Prokaryotes > Bacteria > other Gammaproteobacteria > Coxiella)
The steps and any description are KEGG's general ones. This genome's genes are matched to them by orthology.
Class: Metabolism > Carbohydrate metabolism

The pentose phosphate pathway is a process of glucose turnover that produces NADPH as reducing equivalents and pentoses as essential parts of nucleotides. There are two different phases in the pathway. One is irreversible oxidative phase in which glucose-6P is converted to ribulose-5P by oxidative decarboxylation, and NADPH is generated. The other is reversible non-oxidative phase in which phosphorylated sugars are interconverted to generate xylulose-5P, ribulose-5P, and ribose-5P. Phosphoribosyl pyrophosphate (PRPP) formed from ribose-5P is an activated compound used in the biosynthesis of histidine and purine/pyrimidine nucleotides. This pathway map also shows the Entner-Doudoroff pathway where 6-P-gluconate is dehydrated and then cleaved into pyruvate and glyceraldehyde-3P.

## Pentose phosphate pathway, non-oxidative phase, fructose-6P => ribose-5P (module M00007, complete in this genome)
Step 1: D-Fructose 6-phosphate + D-Glyceraldehyde 3-phosphate <=> D-Erythrose 4-phosphate + D-Xylulose 5-phosphate (R01067, EC 2.2.1.1). Catalysed by transketolase: tkt (CBU_1784).
Step 2: D-Erythrose 4-phosphate + D-Fructose 6-phosphate <=> Sedoheptulose 7-phosphate + D-Glyceraldehyde 3-phosphate. Sedoheptulose 7-phosphate + D-Glyceraldehyde 3-phosphate <=> D-Erythrose 4-phosphate + D-Fructose 6-phosphate (R08575, EC 2.2.1.2). Catalysed by transaldolase: CBU_0675.
Step 3: Sedoheptulose 7-phosphate + D-Glyceraldehyde 3-phosphate <=> D-Ribose 5-phosphate + D-Xylulose 5-phosphate (R01641, EC 2.2.1.1). Catalysed by transketolase: tkt.
Step 4: D-Xylulose 5-phosphate <=> D-Ribulose 5-phosphate. D-Ribulose 5-phosphate <=> D-Xylulose 5-phosphate (R01529, EC 5.1.3.1). Catalysed by ribulose-phosphate 3-epimerase: rpe (CBU_1872).
Step 5: D-Ribulose 5-phosphate <=> D-Ribose 5-phosphate. D-Ribose 5-phosphate <=> D-Ribulose 5-phosphate (R01056, EC 5.3.1.6). Catalysed by ribose 5-phosphate isomerase A: rpiA (CBU_0026).

## Pentose phosphate pathway (Pentose phosphate cycle) (module M00004, partly present)
Step 1: beta-D-Glucose 6-phosphate => D-Glucono-1,5-lactone 6-phosphate. Reaction R02736 or R10907. No gene is listed for this step.
Step 2: D-Glucono-1,5-lactone 6-phosphate => 6-Phospho-D-gluconate. Reaction R02035. No gene is listed for this step.
Step 3: 6-Phospho-D-gluconate => D-Ribulose 5-phosphate. Reaction R01528 or R10221. No gene is listed for this step.
Step 4: D-Ribulose 5-phosphate <=> D-Xylulose 5-phosphate. Reaction R01529 (rpe), as in step 4 of module M00007.
Step 5: From the product of step 3: D-Ribulose 5-phosphate <=> D-Ribose 5-phosphate. Reaction R01056 (rpiA), as in step 5 of module M00007.
Step 6: D-Ribose 5-phosphate + D-Xylulose 5-phosphate <=> Sedoheptulose 7-phosphate + D-Glyceraldehyde 3-phosphate. Reaction R01641 (tkt), as in step 3 of module M00007.
Step 7: Sedoheptulose 7-phosphate + D-Glyceraldehyde 3-phosphate <=> D-Erythrose 4-phosphate + D-Fructose 6-phosphate. Reaction R08575 (CBU_0675), as in step 2 of module M00007.
Step 8: D-Erythrose 4-phosphate + D-Xylulose 5-phosphate <=> D-Fructose 6-phosphate + D-Glyceraldehyde 3-phosphate. Reaction R01067 (tkt), as in step 1 of module M00007.
Step 9: D-Fructose 6-phosphate <=> alpha-D-Glucose 6-phosphate. alpha-D-Glucose 6-phosphate <=> D-Fructose 6-phosphate (R13199, EC 5.3.1.9). Catalysed by glucose-6-phosphate isomerase: pgi (CBU_0848).
Step 10: alpha-D-Glucose 6-phosphate <=> beta-D-Glucose 6-phosphate (R02739, EC 5.3.1.9). Catalysed by glucose-6-phosphate isomerase: pgi.

## Formaldehyde assimilation, ribulose monophosphate pathway (module M00345, partly present)
Step 1: D-Ribulose 5-phosphate + Formaldehyde <=> D-arabino-Hex-3-ulose 6-phosphate. Reaction R05338. No gene is listed for this step.
Step 2: D-arabino-Hex-3-ulose 6-phosphate <=> D-Fructose 6-phosphate. Reaction R05339. No gene is listed for this step.
Step 3: D-Fructose 6-phosphate => D-Fructose 1,6-bisphosphate. ATP + D-Fructose 6-phosphate <=> ADP + D-Fructose 1,6-bisphosphate (R00756, EC 2.7.1.11). Catalysed by 6-phosphofructokinase 1: pfkA (CBU_0341); ATP-dependent phosphofructokinase / diphosphate-dependent phosphofructokinase: CBU_1273.
Step 4: D-Fructose 1,6-bisphosphate <=> D-Glyceraldehyde 3-phosphate. D-Fructose 1,6-bisphosphate <=> Glycerone phosphate + D-Glyceraldehyde 3-phosphate (R01068, EC 4.1.2.13). Catalysed by fructose 1,6-bisphosphate aldolase/phosphatase: CBU_0513; fructose-bisphosphate aldolase, class II: fbaA (CBU_1778).

## Further reactions
2-Dehydro-3-deoxy-6-phospho-D-gluconate <=> D-Glyceraldehyde 3-phosphate + Pyruvate (R05605, EC 4.1.2.14). Catalysed by 2-dehydro-3-deoxyphosphogluconate aldolase / (4S)-4-hydroxy-2-oxoglutarate aldolase: eda (CBU_1277).
D-Ribose 5-phosphate <=> 5-Phospho-alpha-D-ribose 1-diphosphate. ATP + D-Ribose 5-phosphate <=> AMP + 5-Phospho-alpha-D-ribose 1-diphosphate (R01049, EC 2.7.6.1). Catalysed by ribose-phosphate pyrophosphokinase: prsA (CBU_1830).
2-Dehydro-3-deoxy-D-gluconate => 2-Dehydro-3-deoxy-6-phospho-D-gluconate. ATP + 2-Dehydro-3-deoxy-D-gluconate <=> ADP + 2-Dehydro-3-deoxy-6-phospho-D-gluconate (R01541, EC 2.7.1.45). Catalysed by 2-dehydro-3-deoxygluconokinase: kdgK (CBU_1223).
D-Fructose 6-phosphate <=> D-Fructose 1,6-bisphosphate. Diphosphate + D-Fructose 6-phosphate <=> Orthophosphate + D-Fructose 1,6-bisphosphate (R00764, EC 2.7.1.90). Catalysed by ATP-dependent phosphofructokinase / diphosphate-dependent phosphofructokinase: CBU_1273.
D-Fructose 1,6-bisphosphate => D-Fructose 6-phosphate. D-Fructose 1,6-bisphosphate + H2O <=> D-Fructose 6-phosphate + Orthophosphate (R00762, EC 3.1.3.11). Catalysed by fructose 1,6-bisphosphate aldolase/phosphatase: CBU_0513.
alpha-D-Glucose 6-phosphate <=> beta-D-Fructose 6-phosphate (R02740, EC 5.3.1.9). Catalysed by glucose-6-phosphate isomerase: pgi.
alpha-D-Ribose 1-phosphate <=> D-Ribose 5-phosphate (R01057, EC 5.4.2.2). Catalysed by phosphomannomutase / phosphoglucomutase: CBU_0294.
2-Deoxy-D-ribose 5-phosphate <=> D-Glyceraldehyde 3-phosphate. 2-Deoxy-D-ribose 5-phosphate <=> D-Glyceraldehyde 3-phosphate + Acetaldehyde (R01066, EC 4.1.2.4). Catalysed by deoxyribose-phosphate aldolase: deoC (CBU_0017).

## Modules complete in this genome
PRPP biosynthesis, ribose-5P => PRPP (M00005)
Pentose phosphate pathway, non-oxidative phase, fructose-6P => ribose-5P (M00007)
